# Cardiolipin Biosynthesis CL(16:0/16:0/16:1(9Z)/22:1(13Z)) (SMP0098248, PW099271)

Organism: Drosophila melanogaster
Category: Metabolic

## Summary
Cardiolipin (CL) is an important component of the inner mitochondrial membrane where it constitutes about 20% of the total lipid composition. It is essential for the optimal function of numerous enzymes that are involved in mitochondrial energy metabolism (Wikipedia). Cardiolipin biosynthesis occurs mainly in the mitochondria, but there also exists an alternative synthesis route for CDP-diacylglycerol that takes place in the endoplasmic reticulum. This second route may supplement this pathway. All membrane-localized enzymes are coloured dark green in the image. First, dihydroxyacetone phosphate (or glycerone phosphate) from glycolysis is used by the cytosolic enzyme glycerol-3-phosphate dehydrogenase [NAD(+)] to synthesize sn-glycerol 3-phosphate. Second, the mitochondrial outer membrane enzyme glycerol-3-phosphate acyltransferase esterifies an acyl-group to the sn-1 position of sn-glycerol 3-phosphate to form 1-acyl-sn-glycerol 3-phosphate (lysophosphatidic acid or LPA). Third, the enzyme 1-acyl-sn-glycerol-3-phosphate acyltransferase converts LPA into phosphatidic acid (PA or 1,2-diacyl-sn-glycerol 3-phosphate) by esterifying an acyl-group to the sn-2 position of the glycerol backbone. PA is then transferred to the inner mitochondrial membrane to continue cardiolipin synthesis. Fourth, magnesium-dependent phosphatidate cytidylyltransferase catalyzes the conversion of PA into CDP-diacylglycerol. Fifth, CDP-diacylglycerol--glycerol-3-phosphate 3-phosphatidyltransferase synthesizes phosphatidylglycerophosphate (PGP). Sixth, phosphatidylglycerophosphatase and protein-tyrosine phosphatase dephosphorylates PGP to form phosphatidylglycerol (PG). Last, cardiolipin synthase catalyzes the synthesis of cardiolipin by transferring a phosphatidyl group from a second CDP-diacylglycerol to PG. It requires a divalent metal cation cofactor.

## Reactions
1. NADH + Dihydroxyacetone phosphate + Hydrogen Ion => NAD + Glycerol 3-phosphate; catalyst: Glycerol-3-phosphate dehydrogenase [NAD(+)], cytoplasmic (Gpdh)
2. Palmityl-CoA + Glycerol 3-phosphate => Coenzyme A + LPA(16:0/0:0); catalyst: BcDNA.GH07066 (mino)
3. Palmityl-CoA + LPA(16:0/0:0) => Coenzyme A + PA(16:0/16:0); catalyst: 1-acyl-sn-glycerol-3-phosphate acyltransferase (Agpat1)
4. Transport: PA(16:0/16:0) [Mitochondrial Outer Membrane] => PA(16:0/16:0) [Mitochondrial Inner Membrane]
5. Cytidine triphosphate + PA(16:0/16:0) => Pyrophosphate + CDP-DG(16:0/16:0); catalyst: Phosphatidate cytidylyltransferase (CdsA-RA); EC 2.7.7.41
6. Glycerol 3-phosphate + CDP-DG(16:0/16:0) => Cytidine monophosphate + PGP(16:0/16:0); catalyst: CDP-diacylglycerol--glycerol-3-phosphate 3-phosphatidyltransferase (PL D); EC 2.7.8.5
7. Water + PGP(16:0/16:0) => PG(16:0/16:0) + Phosphate; catalyst: Phosphatidylglycerophosphatase and protein-tyrosine phosphatase 1 (PTPMT1)
8. PG(16:0/16:0) + CDP-DG(16:1(9Z)/22:1(13Z)) => Cytidine monophosphate + CL(16:0/16:0/16:1(9Z)/22:1(13Z)); catalyst: Probable cardiolipin synthase (CMP-forming) (CLS)

## Linked pathways
Glycolysis via Dihydroxyacetone phosphate

## Proteins
Phosphatidate cytidylyltransferase (CdsA-RA, B6IDT4); BcDNA.GH07066 (mino, Q9Y137); 1-acyl-sn-glycerol-3-phosphate acyltransferase (Agpat1, Q9VYJ4); Glycerol-3-phosphate dehydrogenase [NAD(+)], cytoplasmic (Gpdh, Q9VML0); CDP-diacylglycerol--glycerol-3-phosphate 3-phosphatidyltransferase (PL D, Q9VE36); Phosphatidylglycerophosphatase and protein-tyrosine phosphatase 1 (PTPMT1, Q9VCI6); Probable cardiolipin synthase (CMP-forming) (CLS, Q9VBN4)

## Metabolites
CDP-DG(16:0/16:0); CDP-DG(16:1(9Z)/22:1(13Z)); CL(16:0/16:0/16:1(9Z)/22:1(13Z)); Coenzyme A; Cytidine monophosphate; Cytidine triphosphate; Dihydroxyacetone phosphate; Glycerol 3-phosphate; Hydrogen Ion; LPA(16:0/0:0); NAD; NADH; PA(16:0/16:0); PG(16:0/16:0); PGP(16:0/16:0); Palmityl-CoA; Phosphate; Pyrophosphate; Water